SRR9205931.asm1 (Gibbons-Lab/2021_microbiome_course_data): Fructose and mannose metabolism
Organism: an organism or community that the file does not name
8 reactions and 8 genes.
The model file names no subsystems; reactions are grouped by the subsystem or pathway that their identifiers have in BiGG, VMH, KEGG or MetaCyc, so a group may be only a fragment of its pathway.

1. A6PAG
   ATP + D-Galactose -> ADP + D-Galactose 6-phosphate + H+  (cytosol)
   Genes: k141_25_255

2. A6PAG2
   ATP + Beta D-Galactose -> ADP + D-Galactose 6-phosphate + H+  (cytosol)
   Genes: k141_25_255

3. CD6P
   CTP + D-Fructose 6-phosphate -> CDP + D-Fructose 1,6-bisphosphate + H+  (cytosol)
   Genes: k141_68_69

4. D Fructose 1 phosphate D glyceraldehyde 3 phosphate lyase, EC 4.1.2.13
   D-Fructose 1-phosphate <-> Dihydroxyacetone phosphate + D-Glyceraldehyde  (cytosol)
   Genes: k141_43_51
   Rhea 30851, 30852; KEGG R02568; MetaNetX MNXR99460

5. ID6P
   D-Fructose 6-phosphate + ITP -> D-Fructose 1,6-bisphosphate + H+ + IDP  (cytosol)
   Genes: k141_68_69

6. Mannose 1 phosphate guanylyltransferase, EC 2.7.7.13
   GTP + H+ + D-Mannose 1-phosphate -> GDP-D-mannose + Diphosphate  (cytosol)
   Genes: k141_14_29 or k141_32_14
   Rhea 15229, 15230; KEGG R00885; MetaNetX MNXR101375

7. D sorbitol dehydrogenase  D fructose producing, EC 1.1.1.14, 1.1.1.15
   NAD+ + D-Sorbitol -> D-Fructose + H+ + NADH  (cytosol)
   Genes: k141_37_12 or k141_69_8 or k141_73_190
   Rhea 33031, 33032; KEGG R00875; MetaNetX MNXR104283

8. UTP:D-fructose-6-phosphate 1-phosphotransferase EC:2.7.1.11
   D-Fructose 6-phosphate + UTP -> D-Fructose 1,6-bisphosphate + H+ + UDP  (cytosol)
   Genes: k141_68_69
   MetaNetX MNXR105312